KG4_re.fbamodel (YunliEricHsieh/IMIC): Sulfur metabolism
Organism: an organism or community that the file does not name
3 reactions and 5 genes.
The model file names no subsystems; reactions are grouped by the subsystem or pathway that their identifiers have in BiGG, VMH, KEGG or MetaCyc, so a group may be only a fragment of its pathway.

1. AMP,sulfite:thioredoxin-disulfide oxidoreductase(adenosine-5'-phosphosulfate-forming), EC 1.8.4.10
   APS + trdrd => AMP + H+ + Sulfite + trdox  (cytosol)
   Genes: gene-HLX46_RS00255

2. thiosulfate:cyanide sulfurtranserase, EC 2.8.1.1
   HCN + H2S2O3 <=> H+ + Sulfite + Thiocyanate  (cytosol)
   Genes: gene-HLX46_RS12360 and gene-HLX46_RS00135

3. adenosine 3',5'-bisphosphate,sulfite:oxidized-thioredoxin oxidoreductase (3'-phosphoadenosine-5'-phosphosulfate -forming), EC 1.8.4.8
   3-phosphoadenylylsulfate + trdrd => Adenosine 3-5-bisphosphate + H+ + Sulfite + trdox  (cytosol)
   Genes: gene-HLX46_RS00255 or (gene-HLX46_RS01420 and gene-HLX46_RS02945)

Genes: gene-HLX46_RS00255, gene-HLX46_RS12360, gene-HLX46_RS00135, gene-HLX46_RS01420, gene-HLX46_RS02945